BY (cumbof/muODE): genome-scale metabolic model of an organism or community that the file does not name
File BY.xml.gz in the GitHub repository cumbof/muODE.
gapseq version: 2.1.0; Sequence DB version: 1.5 (Bacteria, 2026-05-29)

The model has 1939 reactions, 1592 metabolites and 758 genes. Metabolites by compartment: cytosol 1420, extracellular space 162, periplasm 10.

Subsystems (reactions, genes):
- Reactions with no subsystem: 333, 82
- Exchange and demand reactions: 161, 0
- palmitate biosynthesis II (type II fatty acid synthase): 114, 13
- stearate biosynthesis II (bacteria and plants): 114, 13
- PWY-8279: 113, 14
- stearate biosynthesis IV: 100, 13
- anteiso-branched-chain fatty acid biosynthesis: 90, 17
- odd iso-branched-chain fatty acid biosynthesis: 90, 17
- even iso-branched-chain fatty acid biosynthesis: 90, 17
- fatty acid elongation -- saturated: 88, 12
- heterolactic fermentation: 86, 19
- palmitoleate biosynthesis I (from (5Z)-dodec-5-enoate): 81, 13
- (5Z)-dodecenoate biosynthesis II: 80, 12
- mycolate biosynthesis: 79, 14
- MUC-GLYCAN DEG: 77, 64
- glycolysis III (from glucose): 77, 16
- streptorubin B biosynthesis: 77, 11
- 8-amino-7-oxononanoate biosynthesis I: 76, 14
- gondoate biosynthesis (anaerobic): 75, 11
- oleate biosynthesis IV (anaerobic): 75, 11
- (5Z)-dodecenoate biosynthesis I: 75, 11
- BIFIDOSHUNT2: 73, 16
- Bifidobacterium shunt: 72, 16
- cis-vaccenate biosynthesis: 71, 13
- 1,3-propanediol biosynthesis (engineered): 62, 11
- 8-amino-7-oxononanoate biosynthesis IV: 59, 9
- glycogen degradation I: 58, 14
- octane oxidation: 58, 3
- glycogen degradation II: 57, 11
- pyrimidine deoxyribonucleotides de novo biosynthesis I: 53, 11
- pyrimidine deoxyribonucleotides de novo biosynthesis III: 51, 10
- sucrose degradation III (sucrose invertase): 47, 14
- ethanol degradation II: 46, 4
- glycolysis I (from glucose 6-phosphate): 44, 16
- 6-gingerol analog biosynthesis (engineered): 44, 5
- PWY-8427: 44, 6
- aromatic biogenic amine degradation (bacteria): 43, 1
- glucose and glucose-1-phosphate degradation: 42, 2
- GDP-glucose biosynthesis: 42, 2
- pyrimidine deoxyribonucleotides biosynthesis from CTP: 41, 11
- trehalose degradation IV: 41, 2
- glycolysis II (from fructose 6-phosphate): 40, 14
- palmitate biosynthesis I (type I fatty acid synthase): 40, 15
- pyrimidine deoxyribonucleotides de novo biosynthesis II: 38, 7
- glycolysis IV (plant cytosol): 37, 14
- trehalose degradation II (cytosolic): 37, 1
- trehalose degradation I (low osmolarity): 37, 1
- long chain fatty acid ester synthesis (engineered): 35, 4
- formaldehyde assimilation II (assimilatory RuMP Cycle): 34, 7
- long-chain fatty acid activation: 33, 3
- wax esters biosynthesis II: 33, 3
- fatty acid salvage: 33, 3
- oleate beta-oxidation: 33, 3
- pyruvate fermentation to isobutanol (engineered): 32, 5
- UTP and CTP dephosphorylation I: 32, 7
- methylaspartate cycle: 32, 12
- reductive TCA cycle I: 32, 11
- TCA cycle I (prokaryotic): 32, 12
- melibiose degradation: 31, 26
- tunicamycin biosynthesis: 30, 4
- TCA cycle VII (acetate-producers): 29, 6
- inosine 5'-phosphate degradation: 28, 4
- adenosine nucleotides degradation II: 28, 3
- TCA cycle V (2-oxoglutarate synthase): 28, 8
- TCA cycle VI (Helicobacter): 28, 5
- 3-methylbutanol biosynthesis (engineered): 28, 9
- partial TCA cycle (obligate autotrophs): 27, 4
- methylglyoxal degradation III: 27, 5
- butanol and isobutanol biosynthesis (engineered): 26, 7
- guanosine nucleotides degradation III: 26, 3
- hypotaurine degradation: 25, 0
- limonene degradation IV (anaerobic): 25, 0
- TCA cycle IV (2-oxoglutarate decarboxylase): 25, 5
- gluconeogenesis I: 24, 18
- Calvin-Benson-Bassham cycle: 24, 8
- acetylene degradation: 23, 6
- pyruvate fermentation to ethanol III: 23, 6
- ethanolamine utilization: 23, 6
- (S)-propane-1,2-diol degradation: 23, 7
- reductive TCA cycle II: 23, 10
- L-tryptophan degradation V (side chain pathway): 23, 3
- L-valine degradation II: 23, 4
- pyruvate fermentation to ethanol I: 22, 4
- (S)-lactate fermentation to propanoate, acetate and hydrogen: 22, 15
- pyrimidine ribonucleosides salvage I: 22, 1
- adenosine deoxyribonucleotides de novo biosynthesis II: 21, 4
- guanosine deoxyribonucleotides de novo biosynthesis II: 21, 4
- FOLATE-SYN-GS1: 21, 9
- aerobic respiration I (cytochrome c): 21, 11
- tRNA charging: 21, 21
- pyruvate fermentation to ethanol II: 20, 4
- pyrimidine deoxyribonucleotide phosphorylation: 20, 4
- adenine and adenosine salvage III: 20, 4
- ethanol degradation I: 20, 3
- TCA cycle VIII (Chlamydia): 20, 12
- L-methionine biosynthesis I: 20, 8
- L-isoleucine biosynthesis II: 19, 8
- guanosine ribonucleotides de novo biosynthesis: 19, 5
- guanine and guanosine salvage II: 19, 3
- L-tyrosine degradation V (Stickland reaction): 19, 3
- pentose phosphate pathway (non-oxidative branch) II: 19, 7
- NAD salvage pathway III (to nicotinamide riboside): 18, 8
- purine deoxyribonucleosides salvage: 18, 4
- guanine and guanosine salvage: 18, 4
- L-phenylalanine degradation VI (Stickland reaction): 18, 3
- phenylethylamine degradation I: 18, 1
- L-tryptophan degradation VI (via tryptamine): 18, 1
- TYR-DEG-4HPAC: 18, 1
- pyrimidine deoxyribonucleotides dephosphorylation: 17, 3
- UTP and CTP de novo biosynthesis: 17, 4
- guanosine deoxyribonucleotides de novo biosynthesis I: 17, 3
- adenosine deoxyribonucleotides de novo biosynthesis: 17, 3
- Entner-Doudoroff pathway III (semi-phosphorylative): 17, 10
- incomplete reductive TCA cycle: 17, 9
- PWY-8086-GS: 17, 11
- PWY-8440: 17, 14
- phosphatidylethanolamine biosynthesis I: 17, 1
- L-isoleucine biosynthesis I (from threonine): 16, 3
- L-isoleucine biosynthesis III: 16, 5
- L-isoleucine biosynthesis IV: 16, 6
- ppGpp biosynthesis: 16, 3
- PWY-8017-2: 16, 3
- L-tryptophan degradation IV (via indole-3-lactate): 16, 3
- N10-formyl-tetrahydrofolate biosynthesis: 16, 8
- purine ribonucleosides degradation: 16, 3
- L-valine biosynthesis: 15, 3
- peptidoglycan recycling I: 15, 11
- alpha-tomatine degradation: 15, 30
- NAD phosphorylation and dephosphorylation: 15, 6
- CMP phosphorylation: 15, 3
- adenine and adenosine salvage I: 15, 3
- D-galactose degradation I (Leloir pathway): 14, 9
- pyruvate fermentation to propanoate I: 14, 7
- formaldehyde assimilation I (serine pathway): 14, 11
- L-tyrosine biosynthesis I: 14, 3
- pentose phosphate pathway (non-oxidative branch): 14, 3
- methylerythritol phosphate pathway I: 14, 8
- methylerythritol phosphate pathway II: 14, 8
- Fe(II) oxidation: 14, 10
- NADH to cytochrome bd oxidase electron transfer I: 14, 10
- NADH to cytochrome bo oxidase electron transfer I: 14, 10
- purine nucleobases degradation II (anaerobic): 13, 10
- pyridoxal 5'-phosphate biosynthesis I: 13, 7
- L-phenylalanine degradation II (anaerobic): 13, 3
- L-tyrosine degradation I: 13, 3
- PEPTIDOGLYCANSYN-PWY2: 13, 9
- muropeptide degradation: 13, 3
- LNT-DEGRADATION: 13, 22
- xanthine and xanthosine salvage: 13, 4
- adenine and adenosine salvage V: 13, 2
- purine deoxyribonucleosides degradation I: 13, 2
- fatty acid biosynthesis initiation I: 13, 11
- 2-oxoisovalerate decarboxylation to isobutanoyl-CoA: 12, 7
- reductive glycine pathway of autotrophic CO2 fixation: 12, 9
- L-phenylalanine biosynthesis I: 12, 3
- L-tyrosine degradation II: 12, 2
- 4-hydroxyphenylpyruvate biosynthesis: 12, 2
- L-tyrosine degradation IV (to 4-methylphenol): 12, 2
- pyruvate fermentation to butanol I: 12, 9
- sucrose degradation II (sucrose synthase): 12, 4
- sucrose degradation IV (sucrose phosphorylase): 12, 4
- salinosporamide A biosynthesis: 12, 3
- EXC-STARCH-N27: 11, 12
- UMP biosynthesis II: 11, 7
- UDP-N-acetylmuramoyl-pentapeptide biosynthesis II (lysine-containing): 11, 7
- coumarins biosynthesis (engineered): 11, 5
- starch biosynthesis: 11, 4
- L-leucine biosynthesis: 11, 7
- D-galacturonate degradation I: 11, 7
- pentose phosphate pathway (partial): 11, 2
- L-histidine biosynthesis: 11, 10
- ethylmalonyl-CoA pathway: 11, 4
- fluoroacetate and fluorothreonine biosynthesis: 11, 2
- glycine cleavage: 10, 8
- glyoxylate cycle: 10, 2
- indole-3-acetate biosynthesis VI (bacteria): 10, 3
- tetrahydrofolate biosynthesis: 10, 4
- folate transformations I: 10, 7
- 4-oxopentanoate degradation: 10, 5
- di-trans,poly-cis-undecaprenyl phosphate biosynthesis: 10, 2
- pyruvate decarboxylation to acetyl CoA: 9, 7
- NAD de novo biosynthesis I (from aspartate): 9, 5
- adenine salvage: 9, 2
- 2-oxoglutarate decarboxylation to succinyl-CoA: 9, 7
- UDP-N-acetylmuramoyl-pentapeptide biosynthesis I (meso-diaminopimelate containing): 9, 7
- formaldehyde oxidation I: 9, 5
- pyrimidine deoxyribonucleosides salvage: 9, 2
- (R)- and (S)-3-hydroxybutanoate biosynthesis (engineered): 9, 2
- PWY-8425: 9, 2
- polyhydroxybutanoate biosynthesis: 9, 2
- chitin degradation II (Vibrio): 8, 7
- chitin degradation III (Serratia): 8, 7
- peptidoglycan recycling II: 8, 7
- UTP and CTP dephosphorylation II: 8, 5
- NAD phosphorylation and transhydrogenation: 8, 1
- ammonia assimilation cycle III: 8, 8
- L-arginine biosynthesis I (via L-ornithine): 8, 8
- L-arginine biosynthesis II (acetyl cycle): 8, 8
- L-arginine biosynthesis III (via N-acetyl-L-citrulline): 8, 8
- L-glutamate degradation II: 8, 3
- L-lysine biosynthesis I: 8, 9
- L-lysine biosynthesis III: 8, 7
- L-lysine biosynthesis VI: 8, 9
- ARGSYN-SUCC-PWY: 8, 7
- UMP biosynthesis I: 8, 6
- UMP biosynthesis III: 8, 7
- UDP-N-acetylmuramoyl-pentapeptide biosynthesis III (meso-diaminopimelate containing): 8, 6
- TRPSYN-PWY2: 8, 7
- GDP-mannose biosynthesis: 8, 4
- uracil degradation I (reductive): 8, 3
- thymine degradation: 8, 3
- 4-deoxy-L-threo-hex-4-enopyranuronate degradation: 8, 6
- beta-D-glucuronide and D-glucuronate degradation: 8, 10
- pyruvate fermentation to (R)-acetoin I: 7, 1
- pyruvate fermentation to (R)-acetoin II: 7, 1
- pyruvate fermentation to (S)-acetoin: 7, 1
- lactate fermentation to acetate, CO2 and hydrogen (Desulfovibrionales): 7, 7
- L-isoleucine biosynthesis V: 7, 5
- D-xylose degradation I: 7, 2
- L-threonine degradation I: 7, 5
- L-aspartate degradation I: 7, 2
- L-aspartate biosynthesis: 7, 2
- sulfolactate degradation III: 7, 2
- (R)-cysteate degradation: 7, 2
- L-lysine biosynthesis II: 7, 7
- THRBIOSYN-GS: 7, 4
- L-tryptophan biosynthesis: 7, 7
- photorespiration II: 7, 8
- chitin derivatives degradation: 7, 3
- 1,5-anhydrofructose degradation: 7, 3
- L-cysteine degradation II: 7, 6
- S-(6-hydroxy-4-methylhexan-4-yl)-L-cysteinylglycine degradation: 7, 6
- 3-hydroxypropanoate cycle: 7, 4
- crotonyl-CoA/ethylmalonyl-CoA/hydroxybutyryl-CoA cycle (engineered): 7, 2
- folate polyglutamylation: 7, 3
- dTDP-L-rhamnose biosynthesis: 7, 3
- glycogen biosynthesis I (from ADP-D-Glucose): 7, 2
- glycogen biosynthesis III (from alpha-maltose 1-phosphate): 7, 2
- L-leucine degradation I: 7, 5
- D-arabinose degradation I: 7, 8
- pectin degradation II: 7, 11
- L-rhamnose degradation I: 7, 4
- phosphatidylinositol biosynthesis I (bacteria): 7, 2
- lipid IVA biosynthesis: 7, 6
- succinate to cytochrome bo oxidase electron transfer: 7, 1
- NADH to fumarate electron transfer: 7, 1
- succinate to cytochrome bd oxidase electron transfer: 7, 1
- hydrogen to fumarate electron transfer: 7, 1
- glycerol-3-phosphate to fumarate electron transfer: 7, 1
- succinate to chytochrome c oxidase via cytochrome c6: 7, 1
- succinate to cytochrome c oxidase via plastocyanin: 7, 1
- succinate to plastoquinol oxidase: 7, 1
- (aminomethyl)phosphonate degradation: 6, 2
- glyphosate degradation III: 6, 2
- NAD salvage pathway II (PNC IV cycle): 6, 5
- NAD salvage pathway I (PNC VI cycle): 6, 5
- PWY-8148: 6, 1
- NAD biosynthesis from 2-amino-3-carboxymuconate semialdehyde: 6, 3
- NAD de novo biosynthesis IV (anaerobic): 6, 4
- NAD de novo biosynthesis III: 6, 4
- S-adenosyl-L-methionine cycle II: 6, 3
- adenine and adenosine salvage II: 6, 2
- L-asparagine biosynthesis III (tRNA-dependent): 6, 2
- L-alanine degradation I: 6, 3
- ansatrienin biosynthesis: 6, 3
- PWY-8072: 6, 3
- 6-hydroxymethyl-dihydropterin diphosphate biosynthesis I: 6, 1
- flavin biosynthesis I (bacteria and plants): 6, 3
- L-lysine degradation V: 6, 4
- L-cysteine biosynthesis I: 6, 5
- ethylene glycol biosynthesis (engineered): 6, 6
- UDP-N-acetyl-D-glucosamine biosynthesis I: 6, 3
- beta-(1,4)-mannan degradation: 6, 2
- L-cysteine biosynthesis III (from L-homocysteine): 6, 6
- pentose phosphate pathway (oxidative branch) I: 6, 3
- D-fructuronate degradation: 6, 6
- 3,6-anhydro-alpha-L-galactopyranose degradation: 6, 5
- L-isoleucine degradation I: 6, 3
- L-valine degradation I: 6, 3
- lactose degradation III: 6, 21
- phosphopantothenate biosynthesis I: 6, 3
- ethylene glycol degradation: 6, 1
- 4-coumarate degradation (anaerobic): 6, 2
- 4-coumarate degradation (aerobic): 6, 2
- trans-caffeate degradation (aerobic): 6, 2
- pyruvate fermentation to butanoate: 6, 5
- pyrimidine deoxyribonucleosides degradation: 6, 2
- dTDP-D-forosamine biosynthesis: 6, 4
- dTDP-D-desosamine biosynthesis: 6, 5
- dTDP-D-olivose, dTDP-D-oliose and dTDP-D-mycarose biosynthesis: 6, 4
- dTDP-L-olivose biosynthesis: 6, 4
- dTDP-beta-L-digitoxose biosynthesis: 6, 4
- lipid IVA biosynthesis (P. putida): 6, 6
- lipid IVA biosynthesis (P. gingivalis): 6, 6
- lipid IVA biosynthesis (generic): 6, 6
- lipid IVA biosynthesis (Vibrio cholerae serogroup O1 El Tor): 6, 6
- lipid IVA biosynthesis (H. pylori): 6, 6
- acyl-[acyl-carrier protein] thioesterase pathway: 6, 2
- palmitoleate biosynthesis II (plants and bacteria): 6, 2
- bacterial bioluminescence: 6, 2
- mycobacterial sulfolipid biosynthesis: 6, 2
- superoxide radicals degradation: 5, 2
- phosphate acquisition: 5, 5
- adenosine ribonucleotides de novo biosynthesis: 5, 3
- coenzyme A biosynthesis I (prokaryotic): 5, 3
- reductive monocarboxylic acid cycle: 5, 4
- 2'-deoxy-alpha-D-ribose 1-phosphate degradation: 5, 1
- L-glutamate biosynthesis I: 5, 6
- ammonia assimilation cycle II: 5, 7
- glutaminyl-tRNAgln biosynthesis via transamidation: 5, 2
- pyridoxal 5'-phosphate salvage I: 5, 1
- purine nucleobases degradation I (anaerobic): 5, 5
- erythro-tetrahydrobiopterin biosynthesis I: 5, 1
- preQ0 biosynthesis: 5, 1
- threo-tetrahydrobiopterin biosynthesis: 5, 1
- 6-hydroxymethyl-dihydropterin diphosphate biosynthesis IV (Plasmodium): 5, 1
- tetrahydromonapterin biosynthesis: 5, 1
- L-ornithine degradation II (Stickland reaction): 5, 3
- vancomycin resistance II: 5, 3
- staphyloferrin A biosynthesis: 5, 3
- staphylopine biosynthesis: 5, 3
- PWY-8140: 5, 3
- L-cysteine biosynthesis VII (from S-sulfo-L-cysteine): 5, 3
- L-methionine degradation II: 5, 6
- erythritol biosynthesis I: 5, 5
- streptomycin biosynthesis: 5, 1
- UDP-alpha-D-glucose biosynthesis I: 5, 1
- glucosylglycerol biosynthesis: 5, 1
- CDP-6-deoxy-D-gulose biosynthesis: 5, 1
- diethylphosphate degradation: 5, 5
- Entner-Doudoroff shunt: 5, 3
- sedoheptulose bisphosphate bypass: 5, 4
- pyrimidine ribonucleosides salvage II: 5, 1
- IMPSYN-HIGH-HCO3: 5, 3
- inosine-5'-phosphate biosynthesis I: 5, 3
- L-threonine degradation III (to methylglyoxal): 5, 2
- heparin degradation: 5, 20
- thiamine salvage IV (yeast): 5, 7
- dTDP-N-acetylviosamine biosynthesis: 5, 4
- inulin degradation: 5, 3
- lipid IVA biosynthesis (2,3-diamino-2,3-dideoxy-D-glucopyranose-containing): 5, 5
- mycobactin biosynthesis: 5, 4
- peptidoglycan maturation (meso-diaminopimelate containing): 5, 2
- methyl ketone biosynthesis (engineered): 5, 1
- propanoyl-CoA degradation II: 5, 1
- PWY2: 4, 1
- urea cycle: 4, 5
- L-methionine degradation I (to L-homocysteine): 4, 2
- S-adenosyl-L-methionine salvage I: 4, 2
- PWY-6151-GS: 4, 2
- pyruvate fermentation to acetate II: 4, 8
- methylgallate degradation: 4, 3
- protocatechuate degradation I (meta-cleavage pathway): 4, 3
- 2-aminoethylphosphonate degradation I: 4, 2
- L-threonine degradation IV: 4, 1
- L-lysine fermentation to acetate and butanoate: 4, 4
- gallate degradation III (anaerobic): 4, 4
- cis-genanyl-CoA degradation: 4, 3
- L-aspartate degradation II (aerobic): 4, 3
- L-aspartate degradation III (anaerobic): 4, 3
- L-asparagine degradation I: 4, 1
- L-glutamine degradation I: 4, 1
- L-ornithine biosynthesis I: 4, 4
- mycolyl-arabinogalactan-peptidoglycan complex biosynthesis: 4, 4
- toxoflavin biosynthesis: 4, 2
- itaconate degradation: 4, 2
- L-homoserine biosynthesis: 4, 3
- sulfate activation for sulfonation: 4, 3
- PWY1ZNC-1: 4, 3
- SO4ASSIM-PWY2: 4, 3
- L-arginine biosynthesis IV (archaebacteria): 4, 5
- L-serine biosynthesis I: 4, 2
- L-homocysteine biosynthesis: 4, 5
- dimethyl sulfide biosynthesis from methionine: 4, 6
- N-acetylglucosamine degradation I: 4, 2
- sucrose biosynthesis III: 4, 2
- propanoyl CoA degradation I: 4, 3
- conversion of succinate to propanoate: 4, 8
- GDP-L-fucose biosynthesis I (from GDP-D-mannose): 4, 5
- formaldehyde oxidation VII (THF pathway): 4, 2
- 4-hydroxy-2(1H)-quinolone biosynthesis: 4, 2
- L-valine degradation III (oxidative Stickland reaction): 4, 4
- PWY-8184: 4, 4
- L-leucine degradation V (oxidative Stickland reaction): 4, 4
- maltose degradation: 4, 1
- tetrahydrofolate biosynthesis II: 4, 2
- L-arabinose degradation I: 4, 2
- FUCDEGRA-NP: 4, 1
- L-lactaldehyde degradation (anaerobic): 4, 1
- pyrimidine ribonucleosides degradation: 4, 2
- heparan sulfate degradation: 4, 20
- dTDP-L-mycarose biosynthesis: 4, 3
- dTDP-L-megosamine biosynthesis: 4, 3
- dTDP-N-acetylthomosamine biosynthesis: 4, 6
- dTDP-beta-L-4-epi-vancosamine biosynthesis: 4, 3
- kojibiose degradation: 4, 1
- myo-inositol biosynthesis: 4, 1
- di-myo-inositol phosphate biosynthesis: 4, 1
- mycothiol biosynthesis: 4, 1
- heptadecane biosynthesis: 4, 1
- alkane biosynthesis I: 4, 1
- pyruvate fermentation to acetoin III: 3, 1
- oleandomycin activation/inactivation: 3, 6
- ATP biosynthesis: 3, 3
- ethylene biosynthesis III (microbes): 3, 2
- polyphosphate metabolism: 3, 1
- 2-deoxy-D-ribose degradation I: 3, 1
- acetate and ATP formation from acetyl-CoA I: 3, 3
- tetracenomycin C biosynthesis: 3, 6
- curacin A biosynthesis: 3, 6
- PWY-8328: 3, 1
- acetate conversion to acetyl-CoA: 3, 1
- L-proline biosynthesis I: 3, 2
- L-glutamine biosynthesis I: 3, 2
- L-glutamate degradation IX (via 4-aminobutanoate): 3, 3
- nicotine degradation I (pyridine pathway): 3, 1
- S-methyl-5-thio-alpha-D-ribose 1-phosphate degradation I: 3, 1
- L-lysine biosynthesis V: 3, 3
- UDP-alpha-D-galactose biosynthesis: 3, 3
- L-threonine degradation II: 3, 4
- dipicolinate biosynthesis: 3, 4
- L-arginine degradation IV (arginine decarboxylase/agmatine deiminase pathway): 3, 3
- putrescine biosynthesis II: 3, 3
- S-methyl-5-thio-alpha-D-ribose 1-phosphate degradation II: 3, 4
- S-methyl-5-thio-alpha-D-ribose 1-phosphate degradation III: 3, 4
- trans-cinnamoyl-CoA biosynthesis: 3, 4
- D-xylose degradation IV: 3, 3
- D-sorbitol degradation I: 3, 1
- sucrose degradation VII (sucrose 3-dehydrogenase): 3, 1
- sucrose degradation I (sucrose phosphotransferase): 3, 1
- beta-1,4-D-mannosyl-N-acetyl-D-glucosamine degradation: 3, 1
- PWY3O-1743: 3, 1
- reductive acetyl coenzyme A pathway I (homoacetogenic bacteria): 3, 2
- LWP-GS: 3, 2
- formate assimilation into 5,10-methylenetetrahydrofolate: 3, 2
- glycine betaine degradation I: 3, 1
- glycine betaine degradation III: 3, 1
- D-glucosaminate degradation: 3, 2
- pyrimidine ribonucleosides salvage III: 3, 1
- L-alanine biosynthesis I: 3, 1
- L-leucine degradation IV (Stickland reaction): 3, 1
- L-histidine degradation I: 3, 4
- L-histidine degradation II: 3, 4
- N-acetylneuraminate and N-acetylmannosamine degradation II: 3, 2
- L-threonine biosynthesis: 3, 1
- D-arabinose degradation II: 3, 1
- chorismate biosynthesis from 3-dehydroquinate: 3, 3
- L-tyrosine biosynthesis II: 3, 3
- L-phenylalanine biosynthesis II: 3, 3
- L-tyrosine biosynthesis III: 3, 3
- N-acetyl-D-galactosamine degradation: 3, 3
- D-galactosamine and N-acetyl-D-galactosamine degradation: 3, 3
- thiamine diphosphate biosynthesis III (Staphylococcus): 3, 6
- fucose degradation: 3, 8
- dTDP-3-acetamido-3,6-dideoxy-alpha-D-glucose biosynthesis: 3, 3
- dTDP-alpha-D-mycaminose biosynthesis: 3, 3
- 2,5-xylenol and 3,5-xylenol degradation: 3, 3
- biotin biosynthesis from 8-amino-7-oxononanoate I: 3, 2
- 2FLHYD: 3, 12
- 4-amino-2-methyl-5-diphosphomethylpyrimidine biosynthesis: 3, 2
- adenosylcobinamide-GDP biosynthesis from cobyrinate a,c-diamide: 3, 2
- cob(II)yrinate a,c-diamide biosynthesis II (late cobalt incorporation): 3, 4
- thiazole component of thiamine diphosphate biosynthesis II: 3, 2
- thiazole component of thiamine diphosphate biosynthesis I: 3, 2
- THIAZOLE-SYN-GS1: 3, 2
- nitrate reduction IV (dissimilatory): 3, 1
- formate to nitrite electron transfer: 3, 1
- cob(II)yrinate a,c-diamide biosynthesis I (early cobalt insertion): 3, 2
- menaquinol-8 biosynthesis: 3, 1
- menaquinol-7 biosynthesis: 3, 1
- menaquinol-9 biosynthesis: 3, 1
- menaquinol-6 biosynthesis: 3, 1
- menaquinol-10 biosynthesis: 3, 1
- menaquinol-11 biosynthesis: 3, 1
- menaquinol-12 biosynthesis: 3, 1
- menaquinol-13 biosynthesis: 3, 1
- menaquinol-4 biosynthesis I: 3, 1
- thioredoxin pathway: 3, 1
- glyoxylate assimilation: 3, 1
- biotin-carboxyl carrier protein assembly: 3, 1
- mupirocin biosynthesis: 3, 5
- pyruvate fermentation to acetone: 3, 3
- pyruvate fermentation to hexanol (engineered): 3, 3
- isopropanol biosynthesis (engineered): 3, 3
- PWY-8189: 3, 3
- PWY-8275: 3, 3
- glutathione-glutaredoxin redox reactions: 3, 0
- PPI-HYD: 2, 1
- glycolate and glyoxylate degradation I: 2, 2
- NA-F0F1ATPSYN: 2, 3
- PI-ABC-TRANS: 2, 5
- molybdenum cofactor biosynthesis: 2, 3
- arsenate detoxification I: 2, 5
- glutathione-peroxide redox reactions: 2, 3
- L-glutamine degradation II: 2, 5
- NAD biosynthesis III (from nicotinamide): 2, 1
- NAD salvage pathway IV (from nicotinamide riboside): 2, 1
- S-adenosyl-L-methionine biosynthesis: 2, 1
- L-carnitine degradation III: 2, 3
- L-malate degradation II: 2, 3
- 2-hydroxypenta-2,4-dienoate degradation: 2, 0
- triethylamine degradation: 2, 0
- sulfoacetaldehyde degradation IV: 2, 0
- acetate and ATP formation from acetyl-CoA II: 2, 1
- sulfoacetaldehyde degradation I: 2, 2
- sulfolactate degradation II: 2, 2
- L-alanine degradation II (to D-lactate): 2, 3
- L-glutamate biosynthesis II: 2, 5
- L-glutamate degradation V (via hydroxyglutarate): 2, 3
- 4-aminobutanoate degradation V: 2, 3
- L-glutamate degradation X: 2, 5
- L-glutamate degradation XI (reductive Stickland reaction): 2, 3
- L-arabinose degradation III: 2, 1
- D-galactarate degradation II: 2, 1
- D-xylose degradation V: 2, 1
- teichuronic acid biosynthesis (B. subtilis 168): 2, 5
- glycine degradation (Stickland reaction): 2, 2
- adipate biosynthesis: 2, 2
- adipate degradation: 2, 2
- 6-hydroxymethyl-dihydropterin diphosphate biosynthesis III (Chlamydia): 2, 1
- ectoine biosynthesis: 2, 3
- spermidine biosynthesis II: 2, 3
- PWY-6559-2: 2, 3
- norspermidine biosynthesis: 2, 3
- grixazone biosynthesis: 2, 3
- L-methionine biosynthesis IV: 2, 3
- platensimycin biosynthesis: 2, 3
- cremeomycin biosynthesis: 2, 3
- L-asparagine biosynthesis I: 2, 2
- dissimilatory sulfate reduction I (to hydrogen sufide)): 2, 2
- sulfite oxidation III: 2, 2
- assimilatory sulfate reduction III: 2, 2
- selenate reduction: 2, 2
- assimilatory sulfate reduction II: 2, 2
- L-tryptophan degradation II (via pyruvate): 2, 1
- pyruvate fermentation to lactate: 2, 0
- glycine biosynthesis IV: 2, 1
- CMP-legionaminate biosynthesis I: 2, 1
- D-mannose degradation I: 2, 0
- urea degradation I: 2, 1
- putrescine degradation I: 2, 0
- putrescine degradation IV: 2, 0
- putrescine degradation V: 2, 0
- L-lysine degradation X: 2, 0
- L-lysine degradation I: 2, 0
- glycine biosynthesis I: 2, 1
- anthranilate degradation III (anaerobic): 2, 1
- anthranilate degradation II (aerobic): 2, 1
- 2-heptyl-3-hydroxy-4(1H)-quinolone biosynthesis: 2, 1
- aurachin RE biosynthesis: 2, 1
- aurachin A, B, C and D biosynthesis: 2, 1
- PRPP biosynthesis: 2, 1
- ribose phosphorylation: 2, 2
- RIB5PISOM-RXN-PWY: 2, 0
- GAPDHSYNEC-RXN-PWY: 2, 1
- D-galactonate degradation: 2, 1
- mevalonate pathway II (archaea): 2, 0
- mono-trans, poly-cis decaprenyl phosphate biosynthesis: 2, 0
- bisabolene biosynthesis (engineered): 2, 0
- isoprene biosynthesis II (engineered): 2, 0
- mevalonate pathway I: 2, 0
- pyruvate fermentation to butanol II (engineered): 2, 3
- S-methyl-5'-thioadenosine degradation II: 2, 1
- 5'-deoxyadenosine degradation I: 2, 1
- lactate biosynthesis (archaea): 2, 4
- alginate degradation: 2, 2
- 2-deoxy-D-glucose 6-phosphate degradation: 2, 2
- trehalose degradation VI (periplasmic): 2, 4
- 4-aminobenzoate biosynthesis: 2, 3
- L-idonate degradation: 2, 1
- L-lyxose degradation: 2, 2
- dTDP-3-acetamido-alpha-D-fucose biosynthesis: 2, 2
- dTDP-4-O-demethyl-beta-L-noviose biosynthesis: 2, 2
- dTDP-D-beta-fucofuranose biosynthesis: 2, 2
- dTDP-6-deoxy-alpha-D-allose biosynthesis: 2, 2
- dTDP-D-ravidosamine and dTDP-4-acetyl-D-ravidosamine biosynthesis: 2, 2
- dTDP-L-daunosamine biosynthesis: 2, 2
- dTDP-sibirosamine biosynthesis: 2, 2
- glycerol degradation III: 2, 1
- phenylacetate degradation II (anaerobic): 2, 3
- 1,2-propanediol biosynthesis from lactate (engineered): 2, 4
- m-cresol degradation: 2, 1
- 1,3-dimethylbenzene degradation to 3-methylbenzoate: 2, 1
- 1,4-dimethylbenzene degradation to 4-methylbenzoate: 2, 1
- 3-chlorotoluene degradation II: 2, 1
- toluene degradation to benzoate: 2, 1
- L-arginine degradation VIII (arginine oxidase pathway): 2, 1
- L-arginine degradation IX (arginine:pyruvate transaminase pathway): 2, 1
- biotin biosynthesis from 8-amino-7-oxononanoate II: 2, 2
- biotin biosynthesis from 8-amino-7-oxononanoate III: 2, 2
- 8-amino-7-oxononanoate biosynthesis III: 2, 4
- thiamine diphosphate biosynthesis II (Bacillus): 2, 1
- thiamine diphosphate biosynthesis I (E. coli): 2, 1
- CMP-3-deoxy-D-manno-octulosonate biosynthesis: 2, 2
- hydroxymethylpyrimidine salvage: 2, 1
- tetrahydromethanopterin biosynthesis: 2, 1
- 5-aminoimidazole ribonucleotide biosynthesis II: 2, 2
- adenosylcobalamin biosynthesis from adenosylcobinamide-GDP I: 2, 1
- adeninyl adenosylcobamide biosynthesis from adenosylcobinamide-GDP: 2, 1
- 2-methyladeninyl adenosylcobamide biosynthesis from adenosylcobinamide-GDP: 2, 1
- 5-methoxy-6-methylbenzimidazolyl adenosylcobamide biosynthesis from adenosylcobinamide-GDP: 2, 1
- 5-methoxybenzimidazolyl adenosylcobamide biosynthesis from adenosylcobinamide-GDP: 2, 1
- 5-methylbenzimidazolyl adenosylcobamide biosynthesis from adenosylcobinamide-GDP: 2, 1
- 5-hydroxybenzimidazolyl adenosylcobamide biosynthesis from adenosylcobinamide-GDP: 2, 1
- benzimidazolyl adenosylcobamide biosynthesis from adenosylcobinamide-GDP: 2, 1
- Kdo transfer to lipid IVA I: 2, 0
- Kdo transfer to lipid IVA (P. putida): 2, 0
- Kdo transfer to lipid IVA (P. gingivalis): 2, 0
- Kdo transfer to lipid IVA (generic): 2, 0
- Kdo transfer to lipid IVA (Brucella): 2, 0
- Kdo transfer to lipid IVA (H. pylori): 2, 0
- D-galactarate degradation I: 2, 2
- GDP-D-glycero-alpha-D-manno-heptose biosynthesis: 2, 2
- mycothiol oxidation: 2, 2
- adenosylcobinamideGDP salvage from cobinamide II: 2, 1
- candicidin biosynthesis: 2, 1
- MQL6-NADH-OXIDO: 2, 1
- cellulose and hemicellulose degradation (cellulolosome): 2, 3
- polymyxin resistance: 2, 2
- NADH repair (prokaryotes): 2, 1
- NADPH repair (prokaryotes): 2, 1
- succinate fermentation to butanoate: 2, 2
- molybdopterin biosynthesis: 2, 1
- [2Fe-2S] iron-sulfur cluster biosynthesis: 2, 1
- tRNA-uridine 2-thiolation and selenation (bacteria): 2, 1
- bis(guanylyl molybdopterin) cofactor sulfurylation: 2, 1
- cytidylyl molybdenum cofactor sulfurylation: 2, 1
- L-alanine biosynthesis III: 2, 1
- INULIN-DEGRADATION: 2, 91
- (1,4)-beta-D-xylan degradation: 2, 20
- arsenate detoxification III (mycothiol): 1, 3
- poly(ribitol phosphate) wall teichoic acid biosynthesis I (B. subtilis): 1, 3
- poly(ribitol phosphate) wall teichoic acid biosynthesis II (S. aureus): 1, 3
- poly(3-O-beta-D-glucopyranosyl-N-acetylgalactosamine 1-phosphate) wall teichoic acid biosynthesis: 1, 3
- arsenate detoxification II: 1, 3
- roxarsone degradation I: 1, 3
- PWY-8421: 1, 3
- PWY-8422: 1, 3
- PWY-8423: 1, 3
- PWY2B4Q-9: 1, 3
- poly(glycerol phosphate) wall teichoic acid biosynthesis: 1, 3
- guadinomine B biosynthesis: 1, 2
- L-glutamate degradation I: 1, 2
- ethene biosynthesis IV (engineered): 1, 2
- L-glutamate biosynthesis III: 1, 5
- trans-4-hydroxy-L-proline degradation II: 1, 0
- D-galacturonate degradation II: 1, 0
- D-glucarate degradation II: 1, 0
- D-glucuronate degradation II: 1, 0
- L-lyxonate degradation: 1, 0
- coenzyme B biosynthesis: 1, 1
- FeMo cofactor biosynthesis: 1, 1
- oxalate degradation IV: 1, 2
- UDP-alpha-D-glucuronate biosynthesis (from UDP-glucose): 1, 2
- glycine biosynthesis III: 1, 3
- L-alanine degradation IV: 1, 1
- UDP-N-acetyl-D-galactosamine biosynthesis I: 1, 3
- UDP-2,3-diacetamido-2,3-dideoxy-alpha-D-mannuronate biosynthesis: 1, 1
- UDP-N-acetyl-alpha-D-galactosaminuronate biosynthesis: 1, 1
- L-asparagine biosynthesis II: 1, 2
- PWY-8402: 1, 1
- beta-alanine biosynthesis III: 1, 2
- PWY-8419: 1, 1
- putrescine biosynthesis I: 1, 1
- spermidine biosynthesis III: 1, 1
- arginine dependent acid resistance: 1, 1
- L-arginine degradation III (arginine decarboxylase/agmatinase pathway): 1, 1
- D-cycloserine biosynthesis: 1, 1
- L-homophenylalanine biosynthesis: 1, 2
- vancomycin resistance I: 1, 1
- PWY-8274: 1, 1
- jadomycin biosynthesis: 1, 4
- alginate biosynthesis II (bacterial): 1, 2
- GDP-D-rhamnose biosynthesis: 1, 3
- GDP-6-deoxy-D-talose biosynthesis: 1, 3
- GDP-D-perosamine biosynthesis: 1, 3
- GDP-L-colitose biosynthesis: 1, 3
- GDP-mycosamine biosynthesis: 1, 3
- PWY-8225: 1, 3
- GDP-N-formyl-alpha-D-perosamine biosynthesis: 1, 3
- L-cysteine degradation III: 1, 2
- PWY3: 1, 2
- pyrimidine nucleobases salvage I: 1, 1
- glycerol degradation V: 1, 1
- glycerol degradation II: 1, 1
- cytidine-5'-diphosphate-glycerol biosynthesis: 1, 3
- L-glucose degradation: 1, 0
- L-histidine degradation IV: 1, 1
- imidazole-lactate degradation: 1, 1
- CMP-2-keto-3-deoxy-D-glycero-D-galacto-nononate biosynthesis: 1, 1
- UDP-alpha-D-galacturonate biosynthesis I (from UDP-D-glucuronate): 1, 1
- L-rhamnose degradation II: 1, 0
- L-lactaldehyde degradation (aerobic): 1, 0
- aminopropanol phosphate biosynthesis II: 1, 1
- UDP-beta-L-arabinose biosynthesis I (from UDP-alpha-D-xylose): 1, 1
- acinetobactin biosynthesis: 1, 1
- anguibactin biosynthesis: 1, 1
- vanchrobactin biosynthesis: 1, 1
- myxochelin A and B biosynthesis: 1, 1
- succinoglycan biosynthesis: 1, 1
- Salmonella enterica serotype O:4 O antigen biosynthesis (group B1): 1, 1
- Salmonella enterica serotype O:8 O antigen biosynthesis: 1, 1
- Salmonella enterica serotype O:9 O antigen biosynthesis: 1, 1
- Salmonella enterica serotype O:3,10 O antigen biosynthesis: 1, 1
- Salmonella enterica serotype O:9,46 O antigen biosynthesis: 1, 1
- Salmonella enterica serotype O:2 O antigen biosynthesis: 1, 1
- Salmonella enterica serotype O:9,46,27 O antigen biosynthesis: 1, 1
- Porphyromonas gingivalis O-LPS antigen biosynthesis: 1, 1
- D-arabitol degradation: 1, 1
- xylitol degradation: 1, 1
- tetrahydrofolate salvage from 5,10-methenyltetrahydrofolate: 1, 1
- taurine biosynthesis I: 1, 2
- vitamin B6 degradation: 1, 1
- bacilysin biosynthesis: 1, 1
- chloramphenicol biosynthesis: 1, 2
- 3-dimethylallyl-4-hydroxybenzoate biosynthesis: 1, 1
- ferulate degradation: 1, 2
- D-xylose degradation VI: 1, 1
- L-arabinose degradation V: 1, 1
- phenylacetate degradation I (aerobic): 1, 2
- trehalose degradation III: 1, 0
- phenylmercury acetate degradation: 1, 4
- 3-dehydroquinate biosynthesis I: 1, 1
- 8-amino-7-oxononanoate biosynthesis II: 1, 3
- galactitol degradation: 1, 2
- lactose and galactose degradation I: 1, 2
- fructose degradation: 1, 2
- CMP-8-amino-3,8-dideoxy-D-manno-octulosonate biosynthesis: 1, 1
- 4-nitrotoluene degradation I: 1, 0
- p-cymene degradation to p-cumate: 1, 0
- (-)-dehydrodiconiferyl alcohol degradation: 1, 0
- chondroitin sulfate degradation I (bacterial): 1, 1
- 5-aminoimidazole ribonucleotide biosynthesis I: 1, 1
- 2-aminoethylphosphonate degradation II: 1, 1
- 2-aminoethylphosphonate biosynthesis: 1, 1
- L-arginine degradation II (AST pathway): 1, 1
- 2-methylcitrate cycle II: 1, 1
- 2-methylcitrate cycle I: 1, 1
- UDP-N,N'-diacetylbacillosamine biosynthesis: 1, 3
- CMP-diacetamido-8-epilegionaminic acid biosynthesis: 1, 3
- Kdo transfer to lipid IVA II: 1, 0
- Kdo transfer to lipid IVA (Vibrio cholerae serogroup O1 El Tor): 1, 0
- lactose degradation II: 1, 28
- 1,2-dichloroethane degradation: 1, 0
- ethylbenzene degradation (anaerobic): 1, 2
- 4-aminobenzoate biosynthesis II: 1, 1
- PYR-TO-BUT-NADPH: 1, 2
- benzoyl-CoA degradation III (anaerobic): 1, 1
- ADP-L-glycero-beta-D-manno-heptose biosynthesis: 1, 1
- L-ascorbate degradation II (bacterial, aerobic): 1, 1
- L-ascorbate degradation I (bacterial, anaerobic): 1, 1
- bryostatin biosynthesis: 1, 4
- pederin biosynthesis: 1, 4
- PWY-8438: 1, 4
- arsenate detoxification III: 1, 1
- L-glutamate biosynthesis V: 1, 1
- PYR-ACCOA-FROX: 1, 0
- very long chain fatty acid biosynthesis I: 1, 2
- NADH to cytochrome bo oxidase electron transfer II: 1, 10
- NADH to cytochrome bd oxidase electron transfer II: 1, 10
- nitrate reduction VIIIb (dissimilatory): 1, 10
- L-selenocysteine biosynthesis I (bacteria): 1, 1
- queuosine biosynthesis: 1, 1
- queuosine biosynthesis II (queuine salvage): 1, 1
- queuosine biosynthesis III (queuosine salvage): 1, 1
- tetrapyrrole biosynthesis I (from glutamate): 1, 1
- sterol biosynthesis (methylotrophs): 1, 1
- lipoate biosynthesis and incorporation III (Bacillus): 1, 1
- lipoate biosynthesis and incorporation I: 1, 1
- nitrogen fixation I (ferredoxin): 1, 1
- nitrogen fixation II (flavodoxin): 1, 1
- L-galactonate degradation: 1, 1
- D-glucarate degradation I: 1, 1
- 2-deoxy-D-ribose degradation II: 1, 1
- 2-O-alpha-mannosyl-D-glycerate degradation: 1, 1
- creatinine degradation III: 1, 2
- malonate degradation I (biotin-independent): 1, 0
- pyruvate to cytochrome bo oxidase electron transfer: 1, 1
- pyruvate to cytochrome bd oxidase electron transfer: 1, 1
- acetoin degradation: 1, 1
- glycine betaine biosynthesis II (Gram-positive bacteria): 1, 1
- L-arginine degradation VII (arginase 3 pathway): 1, 1
- L-ornithine degradation I (L-proline biosynthesis): 1, 1
- L-proline biosynthesis II (from arginine): 1, 1
- L-malate degradation I: 1, 1
- taurine biosynthesis II: 1, 1
- L-ascorbate biosynthesis VI (engineered pathway): 1, 1
- dimethylsulfoniopropanoate biosynthesis III (algae and phytoplankton): 1, 1
- acetate formation from acetyl-CoA (succinate): 1, 1
- 5,6-dimethylbenzimidazole biosynthesis II (anaerobic): 1, 1
- PWY-8095: 1, 1
- PWY-8096: 1, 1
- PWY-8097: 1, 1
- PWY-8431: 1, 0
- D-serine degradation: 1, 0
- L-serine degradation: 1, 0
- thiazole component of thiamine diphosphate biosynthesis IV: 1, 1
- NADP-RED-FD-NADH: 1, 1
- NA-TRANSLOCATING-RNF: 1, 5

Biomass reaction Bacterial Gram-negative biomass reaction: 34.9229 H2O + 0.00338811 TPP + 40.1655 ATP + 0.00338811 NAD + 0.00729445 Fe2+ + 0.00729445 fe3 + 0.00338811 GSH + 0.00338811 NADP + 0.249808 L-Glutamate + 0.249808 L-Glutamine + 0.00338811 CoA + 0.136423 UTP + 0.00338811 FAD + 0.145888 L-Methionine + 0.00338811 S-Adenosyl-L-methionine + 0.00338811 Pyridoxal phosphate + 0.203372 GTP + 0.228824 L-Aspartate + 0.487625 L-Alanine + 0.581552 Glycine + 0.325749 L-Lysine + 0.228824 L-Asparagine + 0.00729445 Sulfate + 0.00338811 Riboflavin + 0.280784 L-Arginine + 0.126318 CTP + 0.204842 L-Serine + 0.0539585 L-Tryptophan + 0.175865 L-Phenylalanine + 0.130899 L-Tyrosine + 0.240815 L-Threonine + 0.0869331 L-Cysteine + 0.00338811 Tetrahydrofolate + 0.00338811 10-Formyltetrahydrofolate + 0.00338811 5-Methyltetrahydrofolate + 0.427671 L-Leucine + 0.0246833 dATP + 0.00338811 Putrescine + 0.0899308 L-Histidine + 0.401691 L-Valine + 0.0254861 dCTP + 0.0254861 dGTP + 0.0246833 TTP + 0.275788 L-Isoleucine + 0.00729445 Co2+ + 0.013799 Bactoprenyl diphosphate + 0.00338811 Heme + 0.00729445 Mn2+ + 0.00729445 Zn2+ + 0.00338811 Spermidine + 0.00338811 ACP + 0.00729445 Ca2+ + 0.00729445 Cu2+ + 0.00729445 K+ + 0.209839 L-Proline + 0.00338811 Menaquinone 8 + 0.00338811 2-Demethylmenaquinone 8 + 0.00729445 Mg + 0.0104044 phosphatidylethanolamine dioctadecanoyl + 0.0104044 Diisoheptadecanoylphosphatidylethanolamine + 0.0104044 Dianteisoheptadecanoylphosphatidylethanolamine + 0.00729445 Cl- + 0.00338811 Calomide + 0.00338811 Siroheme + 0.0104044 Phosphatidylglycerol dioctadecanoyl + 0.0104044 Stearoylcardiolipin (B. subtilis) + 0.0104044 Diisoheptadecanoylphosphatidylglycerol + 0.0104044 Isoheptadecanoylcardiolipin (B. subtilis) + 0.0104044 Dianteisoheptadecanoylphosphatidylglycerol + 0.0104044 Anteisoheptadecanoylcardiolipin (B. subtilis) + 0.013799 core oligosaccharide lipid A + 0.013799 Peptidoglycan polymer (n subunits) => 0.731928 PPi + 39.9927 Phosphate + 40 H+ + 40 ADP + 0.00338811 Dimethylbenzimidazole + 0.00338811 apo-ACP + 0.00338811 Cobinamide + 0.013799 Peptidoglycan polymer (n-1 subunits) + Biomass